One subsystem of GCF_001423985 (apachecolab/GEM-Generation-Pipeline), a genome-scale metabolic model of an organism or community that the file does not name: 12 reactions and 7 genes.
The model file names no subsystems; reactions are grouped by the subsystem or pathway that their identifiers have in BiGG, VMH, KEGG or MetaCyc, so a group may be only a fragment of its pathway.

reaction | equation | compartment | EC | gene rule | PMID
3-hydroxyisobutyryl-CoA hydrolase | (S)-3-Hydroxyisobutyryl-CoA + H2O → 3-Hydroxy-2-methylpropanoate + Coenzyme A + H+ | cytosol | 3.1.2.4 | - | -
Acyl CoA dehydrogenase  isobutyryl CoA | 2 Isobutyryl-CoA + O2 → 2 2-Methylprop-2-enoyl-CoA + 2 H2O | cytosol | 1.3.99.2 | WP_056070971.1 | -
Isoleucine transaminase | 2-Oxoglutarate + L-Isoleucine ⇌ (S)-3-Methyl-2-oxopentanoate + L-Glutamate | cytosol | 2.6.1.42 | WP_056069489.1 or WP_056070939.1 | -
Leucine transaminase | 2-Oxoglutarate + L-Leucine ⇌ 4-Methyl-2-oxopentanoate + L-Glutamate | cytosol | 2.6.1.42, 2.6.1.6, 2.6.1.67 | WP_056069489.1 or WP_056070939.1 | -
L leucine dehydrogenase | H2O + L-Leucine + Nicotinamide adenine dinucleotide ⇌ 4-Methyl-2-oxopentanoate + H+ + Nicotinamide adenine dinucleotide - reduced + Ammonium | cytosol | 1.4.1.9 | WP_056070497.1 | -
Valine transaminase | 2-Oxoglutarate + L-Valine ⇌ 3-Methyl-2-oxobutanoate + L-Glutamate | cytosol | 2.6.1.42, 2.6.1.6 | WP_056069489.1 or WP_056070939.1 | -
Valine dehydrogenase | H2O + Nicotinamide adenine dinucleotide + L-Valine ⇌ 3-Methyl-2-oxobutanoate + H+ + Nicotinamide adenine dinucleotide - reduced + Ammonium | cytosol | 1.4.1.23, 1.4.1.9 | WP_056070497.1 | -
Valine-pyruvate aminotransferase | 3-Methyl-2-oxobutanoate + L-Alanine ⇌ Pyruvate + L-Valine | cytosol | 2.6.1.66 | WP_200937031.1 | -
MB2CFO | Flavin adenine dinucleotide oxidized + 2-methylbutanoyl-CoA → Trans-2-Methylbut-2-enoyl-CoA + Flavin adenine dinucleotide reduced + 4 H+ | cytosol | - | WP_056069107.1 | -
L-threonine deaminase | L-Threonine → 2-Oxobutanoate + Ammonium | cytosol | 4.3.1.19 | WP_056066628.1 | -
Isoleucine biosynthesi step i | 2-Oxobutanoate + Hydroxy ethyl Thiamin diphosphate → (S)-2-Aceto-2-hydroxybutanoate + Thiamine diphosphate | cytosol | - | - | -
Ketol-acid reductoisomerase (2-Acetolactate) | (S)-2-Aceto-2-hydroxybutanoate + H+ + Nicotinamide adenine dinucleotide phosphate - reduced ⇌ (R)-2,3-Dihydroxy-3-methylpentanoate + Nicotinamide adenine dinucleotide phosphate | cytosol | 1.1.1.86 | - | -

Subsystem: Valine, leucine, and isoleucine metabolism